One subsystem of 2775506928_genes (wtscott31/megasphaera-mjr8396c-gem), a genome-scale metabolic model of Megasphaera sp. MJR8396C: 8 reactions and 2 genes.

1. L-Arginine iminohydrolase, EC 3.5.3.6
   H2O + L-Arginine => NH3 + Citrulline  (cytosol)

2. Carbamoyl-phosphate:L-ornithine carbamoyltransferase, EC 2.1.3.3
   Carbamoylphosphate + Ornithine => Phosphate + H+ + Citrulline  (cytosol)
   Genes: 2776382917

3. trans-4-Hydroxy-L-proline:NAD+ 5-oxidoreductase, EC 1.5.1.2
   NAD + trans-4-Hydroxy-L-proline => 2 H+ + NADH + 3-Hydroxy-L-1-pyrroline-5-carboxylate  (cytosol)
   Genes: 2776381489

4. trans-4-Hydroxy-L-proline:NADP+ 5-oxidoreductase, EC 1.5.1.2
   NADP + trans-4-Hydroxy-L-proline => 2 H+ + NADPH + 3-Hydroxy-L-1-pyrroline-5-carboxylate  (cytosol)
   Genes: 2776381489

5. L-glutamate 5-semialdehyde dehydratase (spontaneous)
   L-Glutamate5-semialdehyde => H2O + H+ + 1-Pyrroline-5-carboxylate  (cytosol)

6. L-Proline:NAD+ 5-oxidoreductase, EC 1.5.1.2
   2 H+ + NADH + 1-Pyrroline-5-carboxylate => NAD + L-Proline  (cytosol)
   Genes: 2776381489

7. proline oxidase, EC 1.5.1.2
   L-Proline + Ubiquinone-8 => H+ + 1-Pyrroline-5-carboxylate + Ubiquinol-8  (cytosol)
   Genes: 2776381489

8. L-Proline:NADP+ 5-oxidoreductase, EC 1.5.1.2
   2 H+ + NADPH + 1-Pyrroline-5-carboxylate => NADP + L-Proline  (cytosol)
   Genes: 2776381489

Subsystem: PWY-8187